One subsystem of Path2Models BMID000000140824, a genome-scale metabolic model of Bacillus thuringiensis (strain Al Hakam): 5 reactions and 7 genes.
The model assigns no subsystems; reactions are grouped by the KEGG pathway of their KEGG reaction, so a group may be only a fragment of its pathway. Arrows are two-way because the pipeline did not curate directions.

1. acetaldehyde:NAD+ oxidoreductase (CoA-acetylating), EC 1.2.1.10
   H(+) + NADH(2-) + acetyl-CoA(4-) ⇌ CoA + acetaldehyde + NAD(+)  (intracellular)
   Genes: BALH_1843 or BALH_3956

2. 4-hydroxy-2-oxopentanoate pyruvate-lyase (acetaldehyde-forming), EC 4.1.3.39
   pyruvate + acetaldehyde ⇌ 4-hydroxy-2-oxopentanoate  (intracellular)
   Genes: BALH_1844

3. R02601, EC 4.2.1.-, 4.2.1.80
   H2O + 2-Hydroxy-2,4-pentadienoate ⇌ 4-hydroxy-2-oxopentanoate  (intracellular)
   Genes: BALH_1842

4. R03966, EC 5.3.2.-, 5.3.2.6
   (3E)-2-oxohex-3-enedioate ⇌ (3E)-2-oxohex-3-enedioate  (intracellular)
   Genes: BALH_1846 or BALH_4874

5. 4-Oxalocrotonate carboxy-lyase, EC 4.1.1.77
   H(+) + (3E)-2-oxohex-3-enedioate ⇌ CO(2) + 2-Hydroxy-2,4-pentadienoate  (intracellular)
   Genes: BALH_1845

Genes: BALH_1844, BALH_1842, BALH_1846, BALH_4874, BALH_1845, BALH_1843, BALH_3956

Subsystem: Dioxin degradation